AGORA2 Acinetobacter sp ATCC 27244: Nucleotide salvage pathway
Organism: Acinetobacter sp ATCC 27244
3 reactions and 2 genes.

1. Guanine Phosphoribosyltransferase, EC 2.4.2.22, 2.4.2.7, 2.4.2.8
   Guanine + 5-Phospho-alpha-D-ribose 1-diphosphate => GMP + Diphosphate  (cytosol)
   Genes: HMPREF0023_RS15705
   Rhea 25427; KEGG R01229; MetaNetX MNXR100409

2. Hypoxanthine Phosphoribosyltransferase (Hypoxanthine), EC 2.4.2.8
   Hypoxanthine + 5-Phospho-alpha-D-ribose 1-diphosphate => IMP + Diphosphate  (cytosol)
   Genes: HMPREF0023_RS15705
   Rhea 17976; KEGG R01132; MetaNetX MNXR100752

3. uracil phosphoribosyltransferase, EC 2.4.2.9
   5-Phospho-alpha-D-ribose 1-diphosphate + uracil => Diphosphate + UMP  (cytosol)
   Genes: HMPREF0023_RS08635 and unknown gene
   KEGG R00966; MetaNetX MNXR105142

Genes: HMPREF0023_RS15705, HMPREF0023_RS08635